Pathway: Metabolic pathways - Aspergillus luchuensis (part 8 of 11)
KEGG pathway aluc01100
Organism: Aspergillus luchuensis (Eukaryotes > Fungi > Ascomycetes > Eurotiomycetes)
The steps and any description are KEGG's general ones. This genome's genes are matched to them by orthology.

## Further reactions
Quercetin <=> Isoquercitrin. Isoquercitrin + H2O <=> Quercetin + beta-D-Glucose (R13065, EC 3.2.1.21). Catalysed by beta-glucosidase: AKAW2_11320A, AKAW2_11596S, AKAW2_31238A, AKAW2_40871A, AKAW2_50906S, AKAW2_51528S, AKAW2_52066S, AKAW2_60265A, AKAW2_60506S, AKAW2_70933S, AKAW2_70948A, AKAW2_80034S, AKAW2_80545A.
Ferulate <=> Feruloyl-CoA. ATP + Ferulate + CoA <=> AMP + Diphosphate + Feruloyl-CoA (R02194, EC 6.2.1.12). Catalysed by 4-coumarate--CoA ligase: AKAW2_30104S.
Sinapate <=> Sinapoyl-CoA. ATP + Sinapate + CoA <=> AMP + Diphosphate + Sinapoyl-CoA (R02221, EC 6.2.1.12). Catalysed by 4-coumarate--CoA ligase: AKAW2_30104S.
5-Hydroxyferulic acid <=> 5-Hydroxyferuloyl-CoA. 5-Hydroxyferulic acid + CoA + ATP <=> 5-Hydroxyferuloyl-CoA + AMP + Diphosphate (R06583, EC 6.2.1.12). Catalysed by 4-coumarate--CoA ligase: AKAW2_30104S.
4-Coumaryl alcohol <=> p-Hydroxyphenyl lignin (R04007, EC 1.11.1.21). Catalysed by catalase-peroxidase: AKAW2_20372S.
Coniferyl alcohol <=> Guaiacyl lignin (R02596, EC 1.11.1.21). Catalysed by catalase-peroxidase: AKAW2_20372S.
Sinapyl alcohol <=> Syringyl lignin (R03919, EC 1.11.1.21). Catalysed by catalase-peroxidase: AKAW2_20372S.
cis-Aconitate <=> Itaconate. cis-Aconitate <=> Itaconate + CO2 (R02243, EC 4.1.1.6). Catalysed by aconitate decarboxylase: AKAW2_10071S, AKAW2_21039S, AKAW2_40624A.
Dihydrodemethylsterigmatocystin <=> Dihydrosterigmatocystin. S-Adenosyl-L-methionine + Dihydrodemethylsterigmatocystin <=> S-Adenosyl-L-homocysteine + Dihydrosterigmatocystin (R10403, EC 2.1.1.109). Catalysed by demethylsterigmatocystin 6-O-methyltransferase: AKAW2_20291A, AKAW2_60089S.
D-Ribulose 5-phosphate <=> D-Ribulose. ATP + D-Ribulose <=> ADP + D-Ribulose 5-phosphate (R01526, EC 2.7.1.47). Catalysed by D-ribulokinase: AKAW2_40704S.
GMP <=> GDP. GDP + H2O <=> GMP + Orthophosphate (R00328, EC 3.6.1.5). Catalysed by Golgi apyrase: YND1.
GDP <=> GTP. GTP + H2O <=> GDP + Orthophosphate (R00335, EC 3.6.1.5). Catalysed by Golgi apyrase: YND1.
Guanosine 3'-diphosphate 5'-triphosphate <=> Guanosine 3',5'-bis(diphosphate). Guanosine 3'-diphosphate 5'-triphosphate + H2O <=> Guanosine 3',5'-bis(diphosphate) + Orthophosphate (R03409, EC 3.6.1.11). Catalysed by exopolyphosphatase: PPX1 (AKAW2_40585A).
GDP <=> GTP. GTP + Pyruvate <=> GDP + Phosphoenolpyruvate (R00430, EC 2.7.1.40). Catalysed by pyruvate kinase: PYK1.
GTP <=> 3',5'-Cyclic GMP. GTP <=> 3',5'-Cyclic GMP + Diphosphate (R00434, EC 4.6.1.1). Catalysed by adenylate cyclase: CYR1 (AKAW2_80134A).
3',5'-Cyclic GMP <=> GMP. 3',5'-Cyclic GMP + H2O <=> GMP (R01234, EC 3.1.4.17). Catalysed by 3',5'-cyclic-nucleotide phosphodiesterase: PDE2 (AKAW2_20582A).
Xanthosine <=> Xanthine. Xanthosine + Orthophosphate <=> Xanthine + alpha-D-Ribose 1-phosphate (R02297, EC 2.4.2.1). Catalysed by purine-nucleoside phosphorylase: AKAW2_60691A.
1,7-Dimethylxanthine <=> 1,7-Dimethyluric acid. 1,7-Dimethylxanthine + Oxygen + H2O <=> 1,7-Dimethyluric acid + Hydrogen peroxide (R07977, EC 1.17.3.2). Catalysed by xanthine dehydrogenase/oxidase: AKAW2_10106S, AKAW2_51514S.
dGTP <=> dGMP. dGTP + H2O <=> dGMP + Diphosphate (R01855, EC 3.6.1.-). Catalysed by XTP/dITP diphosphohydrolase: HAM1 (AKAW2_70759S).
Deoxyguanosine <=> dGMP. dGMP + H2O <=> Deoxyguanosine + Orthophosphate (R01968, EC 3.1.3.89). Catalysed by 5'-deoxynucleotidase: AKAW2_21305A.
Deoxyguanosine <=> Guanine. Deoxyguanosine + Orthophosphate <=> Guanine + 2-Deoxy-D-ribose 1-phosphate (R01969, EC 2.4.2.1). Catalysed by purine-nucleoside phosphorylase: AKAW2_60691A.
Dihydrofolate <=> Folate. Dihydrofolate + NAD+ <=> Folate + NADH + H+ (R02235, EC 1.5.1.3). Catalysed by dihydrofolate reductase: DFR1.
Folate <=> Tetrahydrofolate. Tetrahydrofolate + 2 NAD+ <=> Folate + 2 NADH + 2 H+ (R00937, EC 1.5.1.3). Catalysed by dihydrofolate reductase: DFR1.
Tetrahydrofolate <=> 10-Formyltetrahydrofolate. 10-Formyltetrahydrofolate + H2O <=> Formate + Tetrahydrofolate (R00944, EC 3.5.1.10). Catalysed by formyltetrahydrofolate deformylase: AKAW2_10449S.
5,10-Methylenetetrahydrofolate <=> 5-Methyltetrahydrofolate. 5-Methyltetrahydrofolate + NADP+ <=> 5,10-Methylenetetrahydrofolate + NADPH + H+ (R01224, EC 1.5.1.53). Catalysed by methylenetetrahydrofolate reductase (NADPH): AKAW2_21343A, AKAW2_40591A.
Folinic acid <=> 5,10-Methenyltetrahydrofolate. ATP + Folinic acid + H+ <=> ADP + Orthophosphate + 5,10-Methenyltetrahydrofolate (R02301, EC 6.3.3.2). Catalysed by 5-formyltetrahydrofolate cyclo-ligase: AKAW2_11990A.
Tetrahydrofolate <=> 10-Formyltetrahydrofolate. L-Methionyl-tRNA + 10-Formyltetrahydrofolate <=> Tetrahydrofolate + N-Formylmethionyl-tRNA (R03940, EC 2.1.2.9). Catalysed by methionyl-tRNA formyltransferase: FMT1 (AKAW2_31031S).
Tetrahydrofolate <=> 5,10-Methenyltetrahydrofolate. 5'-Phosphoribosylglycinamide + 5,10-Methenyltetrahydrofolate + H2O <=> 5'-Phosphoribosyl-N-formylglycinamide + Tetrahydrofolate (R04326, EC 2.1.2.2). Catalysed by phosphoribosylglycinamide formyltransferase: AKAW2_21392S.
Folate <=> Tetrahydrofolate. Tetrahydrofolate + 2 NADP+ <=> Folate + 2 NADPH + 2 H+ (R00940, EC 1.5.1.3). Catalysed by dihydrofolate reductase: DFR1.
Dihydrofolate <=> Folate. Dihydrofolate + NADP+ <=> Folate + NADPH + H+ (R02236, EC 1.5.1.3). Catalysed by dihydrofolate reductase: DFR1.
Thiosulfate <=> Sulfite. Thiosulfate + Cyanide ion <=> Sulfite + Thiocyanate (R01931, EC 2.8.1.1). Catalysed by thiosulfate/3-mercaptopyruvate sulfurtransferase: AKAW2_50956A, AKAW2_81110S.
Sulfate <=> Adenylyl sulfate. ADP + Sulfate <=> Orthophosphate + Adenylyl sulfate (R00530, EC 2.7.7.5). Catalysed by sulfate adenylyltransferase (ADP) / ATP adenylyltransferase: APA2 (AKAW2_70614S).
Adenylyl sulfate <=> P1,P4-Bis(5'-adenosyl)tetraphosphate. Adenylyl sulfate + ATP <=> Sulfate + P1,P4-Bis(5'-adenosyl)tetraphosphate (R01618, EC 2.7.7.53). Catalysed by sulfate adenylyltransferase (ADP) / ATP adenylyltransferase: APA2.
ADP <=> AMP. ADP + H2O <=> AMP + Orthophosphate (R00122, EC 3.6.1.5). Catalysed by Golgi apyrase: YND1.
AMP <=> Adenosine. ATP + Adenosine <=> ADP + AMP (R00185, EC 2.7.1.20). Catalysed by adenosine kinase: ADO1 (AKAW2_70847S).
Adenosine <=> Adenine. Adenosine + Orthophosphate <=> Adenine + alpha-D-Ribose 1-phosphate (R01561, EC 2.4.2.1). Catalysed by purine-nucleoside phosphorylase: AKAW2_60691A.
AMP <=> Adenine. AMP + Diphosphate <=> Adenine + 5-Phospho-alpha-D-ribose 1-diphosphate (R00190, EC 2.4.2.7). Catalysed by adenine phosphoribosyltransferase: APT1 (AKAW2_80999S).
P1,P4-Bis(5'-adenosyl)tetraphosphate <=> ADP. ADP + ATP <=> Orthophosphate + P1,P4-Bis(5'-adenosyl)tetraphosphate (R00126, EC 2.7.7.53). Catalysed by sulfate adenylyltransferase (ADP) / ATP adenylyltransferase: APA2.
ATP <=> 3',5'-Cyclic AMP. ATP <=> 3',5'-Cyclic AMP + Diphosphate (R00089, EC 4.6.1.1). Catalysed by adenylate cyclase: CYR1.
3',5'-Cyclic AMP <=> AMP. 3',5'-Cyclic AMP + H2O <=> AMP (R00191, EC 3.1.4.17). Catalysed by 3',5'-cyclic-nucleotide phosphodiesterase: PDE2.
dATP <=> dADP. dATP + Pyruvate <=> dADP + Phosphoenolpyruvate (R01138, EC 2.7.1.40). Catalysed by pyruvate kinase: PYK1.
dADP <=> dAMP. ATP + dAMP <=> ADP + dADP (R01547, EC 2.7.4.3). Catalysed by adenylate kinase: ADK1; adenylate kinase: FAP7.
dAMP <=> Deoxyadenosine. dAMP + H2O <=> Deoxyadenosine + Orthophosphate (R02088, EC 3.1.3.89). Catalysed by 5'-deoxynucleotidase: AKAW2_21305A.
Deoxyadenosine <=> Deoxyinosine. Deoxyadenosine + H2O <=> Deoxyinosine + Ammonia (R02556, EC 3.5.4.4). Catalysed by adenosine deaminase: AKAW2_70251A; adenosine deaminase CECR1: AKAW2_51825A.
Deoxyadenosine <=> Adenine. Deoxyadenosine + Orthophosphate <=> Adenine + 2-Deoxy-D-ribose 1-phosphate (R02557, EC 2.4.2.1). Catalysed by purine-nucleoside phosphorylase: AKAW2_60691A.
Sulfite <=> Sulfate. Sulfite + Oxygen + H2O <=> Sulfate + Hydrogen peroxide (R00533, EC 1.8.3.1). Catalysed by sulfite oxidase: AKAW2_51712A.
Hydrogen sulfide <=> S-Sulfanylglutathione. Hydrogen sulfide + Glutathione + Quinone <=> S-Sulfanylglutathione + Hydroquinone (R11929, EC 1.8.5.8). Catalysed by eukaryotic sulfide quinone oxidoreductase: AKAW2_50762S.
L-Methionine <=> L-Methionine S-oxide. L-Methionine + Thioredoxin disulfide + H2O <=> L-Methionine S-oxide + Thioredoxin (R02025, EC 1.8.4.14). Catalysed by L-methionine (R)-S-oxide reductase: AKAW2_50879S.
1-(5'-Phosphoribosyl)-5-amino-4-imidazolecarboxamide <=> 5-Amino-4-imidazolecarboxyamide. 1-(5'-Phosphoribosyl)-5-amino-4-imidazolecarboxamide + Diphosphate <=> 5-Amino-4-imidazolecarboxyamide + 5-Phospho-alpha-D-ribose 1-diphosphate (R04378, EC 2.4.2.7). Catalysed by adenine phosphoribosyltransferase: APT1.
Hypoxanthine <=> Adenine. Adenine + H2O <=> Hypoxanthine + Ammonia (R01244, EC 3.5.4.2). Catalysed by adenine deaminase: AAH1 (AKAW2_60874A).
Hypoxanthine <=> Deoxyinosine. Deoxyinosine + Orthophosphate <=> Hypoxanthine + 2-Deoxy-D-ribose 1-phosphate (R02748, EC 2.4.2.1). Catalysed by purine-nucleoside phosphorylase: AKAW2_60691A.
Dimethylallyl diphosphate <=> tRNA containing 6-isopentenyladenosine. Dimethylallyl diphosphate + tRNA adenine <=> Diphosphate + tRNA containing 6-isopentenyladenosine (R01122, EC 2.5.1.75). Catalysed by tRNA dimethylallyltransferase: AKAW2_60662A.
3-Methyl-2-oxobutanoic acid <=> [Dihydrolipoyllysine-residue (2-methylpropanoyl)transferase] S-(2-methylpropanoyl)dihydrolipoyllysine. 3-Methyl-2-oxobutanoic acid + Enzyme N6-(lipoyl)lysine <=> [Dihydrolipoyllysine-residue (2-methylpropanoyl)transferase] S-(2-methylpropanoyl)dihydrolipoyllysine + CO2 (R01701, EC 1.2.4.4). Catalysed by 2-oxoisovalerate dehydrogenase E1 component subunit alpha: AKAW2_40323A; 2-oxoisovalerate dehydrogenase E1 component subunit beta: AKAW2_50675S.
2-Oxobutanoate <=> 2-(alpha-Hydroxypropyl)thiamine diphosphate. 2-Oxobutanoate + Thiamin diphosphate <=> 2-(alpha-Hydroxypropyl)thiamine diphosphate + CO2 (R10996, EC 1.2.4.4). Catalysed by 2-oxoisovalerate dehydrogenase E1 component subunit alpha: AKAW2_40323A; 2-oxoisovalerate dehydrogenase E1 component subunit beta: AKAW2_50675S.
2-(alpha-Hydroxypropyl)thiamine diphosphate <=> Enzyme N6-(S-propyldihydrolipoyl)lysine. 2-(alpha-Hydroxypropyl)thiamine diphosphate + Enzyme N6-(lipoyl)lysine <=> Enzyme N6-(S-propyldihydrolipoyl)lysine + Thiamin diphosphate (R10997, EC 1.2.4.4). Catalysed by 2-oxoisovalerate dehydrogenase E1 component subunit alpha: AKAW2_40323A; 2-oxoisovalerate dehydrogenase E1 component subunit beta: AKAW2_50675S.
(S)-3-Methyl-2-oxopentanoic acid <=> [Dihydrolipoyllysine-residue (2-methylpropanoyl)transferase] S-(2-methylbutanoyl)dihydrolipoyllysine. (S)-3-Methyl-2-oxopentanoic acid + Enzyme N6-(lipoyl)lysine <=> [Dihydrolipoyllysine-residue (2-methylpropanoyl)transferase] S-(2-methylbutanoyl)dihydrolipoyllysine + CO2 (R04225, EC 1.2.4.4). Catalysed by 2-oxoisovalerate dehydrogenase E1 component subunit alpha: AKAW2_40323A; 2-oxoisovalerate dehydrogenase E1 component subunit beta: AKAW2_50675S.
(S)-2-Methylbutanoyl-CoA <=> [Dihydrolipoyllysine-residue (2-methylpropanoyl)transferase] S-(2-methylbutanoyl)dihydrolipoyllysine. (S)-2-Methylbutanoyl-CoA + Enzyme N6-(dihydrolipoyl)lysine <=> CoA + [Dihydrolipoyllysine-residue (2-methylpropanoyl)transferase] S-(2-methylbutanoyl)dihydrolipoyllysine (R03174, EC 2.3.1.168). Catalysed by 2-oxoisovalerate dehydrogenase E2 component (dihydrolipoyl transacylase): AKAW2_40324S.
D-Fructose <=> D-Fructose 6-phosphate. ATP + D-Fructose <=> ADP + D-Fructose 6-phosphate (R00760, EC 2.7.1.1). Catalysed by hexokinase: HXK1, AKAW2_20154A, AKAW2_52003A, GLK1.
D-Fructose <=> D-Fructose 1-phosphate. ATP + D-Fructose <=> ADP + D-Fructose 1-phosphate (R00866, EC 2.7.1.3). Catalysed by ketohexokinase: AKAW2_20704S.
D-Fructose 1-phosphate <=> Glycerone phosphate. D-Fructose 1-phosphate <=> Glycerone phosphate + D-Glyceraldehyde (R02568, EC 4.1.2.13). Catalysed by fructose-bisphosphate aldolase, class II: FBA1, AKAW2_41100A, AKAW2_70007S, AKAW2_81348S.
alpha-D-Glucose <=> beta-D-Glucose (R01602, EC 5.1.3.3). Catalysed by aldose 1-epimerase: AKAW2_10778S, AKAW2_31316S, AKAW2_80934S.
beta-D-Glucose <=> beta-D-Glucose 6-phosphate. ATP + beta-D-Glucose <=> ADP + beta-D-Glucose 6-phosphate (R01600, EC 2.7.1.1). Catalysed by hexokinase: HXK1, AKAW2_20154A, AKAW2_52003A, GLK1.
alpha-D-Glucose <=> Dextrin. Dextrin + H2O <=> D-Glucose + Dextrin (R01791, EC 3.2.1.3). Catalysed by glucoamylase: AKAW2_51008A.
CTP <=> CMP. CTP + H2O <=> CMP + Diphosphate (R00515, EC 3.6.1.-). Catalysed by nucleoside triphosphate pyrophosphatase: AKAW2_10246S.
Uridine <=> Uracil. Uridine + H2O <=> Uracil + D-Ribose (R01080, EC 3.2.2.3). Catalysed by uridine nucleosidase: URH1 (AKAW2_31162S).
Uracil <=> Cytosine. Cytosine + H2O <=> Uracil + Ammonia (R00974, EC 3.5.4.1). Catalysed by cytosine/creatinine deaminase: FCY1 (AKAW2_20567A).
CTP <=> CDP. CTP + H2O <=> CDP + Orthophosphate (R00569, EC 3.6.1.5). Catalysed by Golgi apyrase: YND1.
CDP <=> CMP. ATP + CMP <=> ADP + CDP (R00512, EC 2.7.4.14). Catalysed by UMP-CMP kinase: AKAW2_20159S.
CDP <=> CMP. CDP + H2O <=> CMP + Orthophosphate (R00514, EC 3.6.1.5). Catalysed by Golgi apyrase: YND1.
UTP <=> UDP. UTP + H2O <=> UDP + Orthophosphate (R00159, EC 3.6.1.5). Catalysed by Golgi apyrase: YND1.
dUDP <=> dUMP. ATP + dUMP <=> ADP + dUDP (R02098, EC 2.7.4.9). Catalysed by dTMP kinase: CDC8.
dUMP <=> dCMP. dCMP + H2O <=> dUMP + Ammonia (R01663, EC 3.5.4.12). Catalysed by dCMP deaminase: DCD1 (AKAW2_11246S).
D-Proline <=> 1-Pyrroline-2-carboxylate. D-Proline + Oxygen <=> 1-Pyrroline-2-carboxylate + Hydrogen peroxide (R02894, EC 1.4.3.3). Catalysed by D-amino-acid oxidase: AKAW2_20429A, AKAW2_41172A.
Cadaverine <=> 5-Aminopentanal. Cadaverine + H2O + Oxygen <=> 5-Aminopentanal + Ammonia + Hydrogen peroxide (R06740, EC 1.4.3.21). Catalysed by primary-amine oxidase: AKAW2_10048S, AKAW2_10922S, AKAW2_11606S, AKAW2_20138A, AKAW2_30128A, AKAW2_40133A, AKAW2_60894A, CAO1 (AKAW2_70961A).
(S)-2,3,4,5-Tetrahydropyridine-2-carboxylate <=> L-Pipecolate. L-Pipecolate + Oxygen <=> (S)-2,3,4,5-Tetrahydropyridine-2-carboxylate + Hydrogen peroxide (R02204, EC 1.5.3.7). Catalysed by sarcosine oxidase / L-pipecolate oxidase: AKAW2_10765S, AKAW2_11650A, AKAW2_11716A, AKAW2_30095A, AKAW2_30849S, AKAW2_60932S, AKAW2_70337A.
D-Serine <=> Pyruvate. D-Serine <=> Pyruvate + Ammonia (R00221, EC 4.3.1.18). Catalysed by D-serine ammonia-lyase: AKAW2_40840A.
L-Serine <=> Dehydroalanine. L-Serine <=> Dehydroalanine + H2O (R00590, EC 4.3.1.17). Catalysed by L-serine/L-threonine ammonia-lyase: AKAW2_51252A.
L-Serine <=> L-Cysteine. L-Serine + Hydrogen sulfide <=> L-Cysteine + H2O (R00891, EC 4.2.1.22). Catalysed by cystathionine beta-synthase: CYS4.
L-Serine <=> 5,10-Methylenetetrahydromethanopterin. L-Serine + 5,6,7,8-Tetrahydromethanopterin <=> 5,10-Methylenetetrahydromethanopterin + Glycine + H2O (R09099, EC 2.1.2.1). Catalysed by glycine hydroxymethyltransferase: SHM1, SHM2.
UDP-N-acetyl-alpha-D-glucosamine <=> Chitin. UDP-N-acetyl-alpha-D-glucosamine + Chitin <=> UDP + Chitin (R02335, EC 2.4.1.16). Catalysed by chitin synthase: CHS1 (AKAW2_11676S), AKAW2_21417A, AKAW2_21418S, AKAW2_30534A, CHS3 (AKAW2_40295A), CHS2_1 (AKAW2_40514S), CHS2_2 (AKAW2_40758S), AKAW2_50984S, AKAW2_61347A.
Chitin <=> N-Acetyl-D-glucosamine. Chitin + H2O <=> N-Acetyl-D-glucosamine + Chitin (R01206, EC 3.2.1.14). Catalysed by chitinase: AKAW2_10578A, AKAW2_11141S, AKAW2_20647S, AKAW2_21038S, AKAW2_40597S, AKAW2_40635A, AKAW2_40641S, AKAW2_51456S, CHIB1_2 (AKAW2_51722A), AKAW2_60602S, AKAW2_80274S.
Chitosan <=> D-Glucosaminide. Chitosan + H2O <=> D-Glucosaminide + Chitosan (R02833, EC 3.2.1.132). Catalysed by chitosanase: AKAW2_50899A, AKAW2_51449S.
Chitin <=> Chitobiose. Chitin + H2O <=> Chitobiose + Chitin (R02334, EC 3.2.1.14). Catalysed by chitinase: AKAW2_10578A, AKAW2_11141S, AKAW2_20647S, AKAW2_21038S, AKAW2_40597S, AKAW2_40635A, AKAW2_40641S, AKAW2_51456S, CHIB1_2, AKAW2_60602S, AKAW2_80274S.
Chitobiose <=> N-Acetyl-D-glucosamine. Chitobiose + H2O <=> 2 N-Acetyl-D-glucosamine (R00022, EC 3.2.1.52). Catalysed by beta-N-acetylhexosaminidase: AKAW2_10628S, AKAW2_70725S; hexosaminidase: AKAW2_20381A, HEX1_1, HEX1_2.
Uroporphyrinogen I <=> Coproporphyrinogen I. Uroporphyrinogen I <=> Coproporphyrinogen I + 4 CO2 (R04972, EC 4.1.1.37). Catalysed by uroporphyrinogen decarboxylase: HEM12.
Heme <=> Cytochrome c. Cytochrome c <=> Apocytochrome c + Heme (R02480, EC 4.4.1.17). Catalysed by cytochrome c heme-lyase: CYC3 (AKAW2_40712S), CYT2 (AKAW2_51184A).
Heme <=> Heme O. Heme + H2O + trans,trans-Farnesyl diphosphate <=> Heme O + Diphosphate (R07411, EC 2.5.1.141). Catalysed by heme o synthase: COX10 (AKAW2_51334A).
Heme O <=> Heme A. Heme O + H2O + 2 Acceptor <=> Heme A + 2 Reduced acceptor (R07412, EC 1.17.99.9). Catalysed by heme a synthase: COX15_2 (AKAW2_80212A).
L-Proline <=> Hydroxyproline. L-Proline + 2-Oxoglutarate + Oxygen <=> Hydroxyproline + Succinate + CO2 (R01252, EC 1.14.11.2). Catalysed by prolyl 4-hydroxylase: AKAW2_10657A.
Hydroxyproline <=> L-1-Pyrroline-3-hydroxy-5-carboxylate. Hydroxyproline + NAD+ <=> L-1-Pyrroline-3-hydroxy-5-carboxylate + NADH + H+ (R03291, EC 1.5.1.2). Catalysed by pyrroline-5-carboxylate reductase: PRO3, AKAW2_20344S, AKAW2_51311S, AKAW2_60001S.
Hydroxyproline <=> L-1-Pyrroline-3-hydroxy-5-carboxylate. Hydroxyproline + NADP+ <=> L-1-Pyrroline-3-hydroxy-5-carboxylate + NADPH + H+ (R03293, EC 1.5.1.2). Catalysed by pyrroline-5-carboxylate reductase: PRO3, AKAW2_20344S, AKAW2_51311S, AKAW2_60001S.
alpha-D-Ribose 1-phosphate <=> D-Ribose 5-phosphate (R01057, EC 5.4.2.2). Catalysed by phosphoglucomutase: PGM2, PGM3.
UMP <=> UTP. UTP + H2O <=> UMP + Diphosphate (R00662, EC 3.6.1.-). Catalysed by nucleoside triphosphate pyrophosphatase: AKAW2_10246S.
UMP <=> Uracil. UMP + Diphosphate <=> Uracil + 5-Phospho-alpha-D-ribose 1-diphosphate (R00966, EC 2.4.2.9). Catalysed by uracil phosphoribosyltransferase: AKAW2_60124S, AKAW2_61277S, FUR1_1 (AKAW2_61278A), FUR1_2 (AKAW2_70750A).
Riboflavin <=> FMN. FMN + H2O <=> Riboflavin + Orthophosphate (R00548, EC 3.1.3.2). Catalysed by acid phosphatase: AKAW2_10179S, AKAW2_10529A, AKAW2_31184S, AKAW2_40031S, AKAW2_40852A, AKAW2_50957S, PHO5_1, AKAW2_51765A, PHO5_2, AKAW2_61179S; low molecular weight phosphotyrosine protein phosphatase: AKAW2_11675A.
Thiamin diphosphate <=> Thiamin triphosphate. Thiamin triphosphate + H2O <=> Thiamin diphosphate + Orthophosphate (R00618, EC 3.6.1.28). Catalysed by thiamine-triphosphatase: AKAW2_50141A, AKAW2_50206S, AKAW2_50421S.
Thiamin diphosphate <=> Thiamin triphosphate. Thiamin diphosphate + ADP <=> Thiamin triphosphate + AMP (R11319, EC 2.7.4.3). Catalysed by adenylate kinase: ADK1.
1-Phosphatidyl-D-myo-inositol <=> Inositol 1-phosphate. 1-Phosphatidyl-D-myo-inositol + H2O <=> Inositol 1-phosphate + 1,2-Diacyl-sn-glycerol (R03332, EC 3.1.4.11, 3.1.4.3, 4.6.1.13). Catalysed by phospholipase C: AKAW2_10497A, AKAW2_50648A; 1-phosphatidylinositol phosphodiesterase: AKAW2_20805A; phosphatidylinositol phospholipase C, delta: PLC1.
Inositol 1-phosphate <=> myo-Inositol. Inositol 1-phosphate + H2O <=> myo-Inositol + Orthophosphate (R01185, EC 3.1.3.25). Catalysed by myo-inositol-1(or 4)-monophosphatase: AKAW2_20200A, AKAW2_50768S.
myo-Inositol <=> 2,4,6/3,5-Pentahydroxycyclohexanone. myo-Inositol + NAD+ <=> 2,4,6/3,5-Pentahydroxycyclohexanone + NADH + H+ (R01183, EC 1.1.1.18). Catalysed by myo-inositol 2-dehydrogenase / D-chiro-inositol 1-dehydrogenase: AKAW2_11979S, AKAW2_40159S, AKAW2_70405S.
myo-Inositol + CDP-diacylglycerol <=> 1-Phosphatidyl-D-myo-inositol. CDP-diacylglycerol + myo-Inositol <=> CMP + 1-Phosphatidyl-D-myo-inositol (R01802, EC 2.7.8.11). Catalysed by CDP-diacylglycerol--inositol 3-phosphatidyltransferase: PIS1 (AKAW2_10228S).
1-Phosphatidyl-D-myo-inositol <=> 1-Phosphatidyl-1D-myo-inositol 3-phosphate. ATP + 1-Phosphatidyl-D-myo-inositol <=> ADP + 1-Phosphatidyl-1D-myo-inositol 3-phosphate (R03362, EC 2.7.1.137). Catalysed by phosphatidylinositol 3-kinase: VPS34 (AKAW2_11732S).
1-Phosphatidyl-D-myo-inositol <=> 1-Phosphatidyl-1D-myo-inositol 4-phosphate. 1-Phosphatidyl-1D-myo-inositol 4-phosphate + H2O <=> 1-Phosphatidyl-D-myo-inositol + Orthophosphate (R11680, EC 3.1.3.-). Catalysed by phosphatidylinositol 4-phosphatase: AKAW2_51277S.
1-Phosphatidyl-1D-myo-inositol 4-phosphate <=> 1-Phosphatidyl-D-myo-inositol 4,5-bisphosphate. 1-Phosphatidyl-D-myo-inositol 4,5-bisphosphate + H2O <=> 1-Phosphatidyl-1D-myo-inositol 4-phosphate + Orthophosphate (R04404, EC 3.1.3.36). Catalysed by inositol polyphosphate 5-phosphatase INPP5B/F: AKAW2_50785S; synaptojanin: INP52 (AKAW2_20190S).
(GlcN)1 (Ino(acyl)-P)1 (Man)3 (EtN)1 (P)1 <=> (GlcN)1 (Ino(acyl)-P)1 (Man)4 (EtN)1 (P)1. Dolichyl phosphate D-mannose + G00149 <=> Dolichyl phosphate + G00140 (R07129, EC 2.4.1.-). Catalysed by GPI mannosyltransferase 4: SMP3 (AKAW2_70812A).
(GlcN)1 (Ino(acyl)-P)1 (Man)4 (EtN)1 (P)1 <=> (GlcN)1 (Ino(acyl)-P)1 (Man)4 (EtN)2 (P)2. Phosphatidylethanolamine + G00140 <=> 1,2-Diacyl-sn-glycerol + G00141 (R05923, EC 2.7.-.-). Catalysed by GPI ethanolamine phosphate transferase 2/3 subunit F: GPI11; GPI ethanolamine phosphate transferase 3 subunit O: GPI13_1, GPI13_2.
(GlcN)1 (Ino(acyl)-P)1 (Man)4 (EtN)2 (P)2 <=> (GlcN)1 (Ino(acyl)-P)1 (Man)4 (EtN)3 (P)3. Phosphatidylethanolamine + G00141 <=> 1,2-Diacyl-sn-glycerol + G00151 (R05924, EC 2.7.-.-). Catalysed by GPI ethanolamine phosphate transferase 2/3 subunit F: GPI11; ethanolamine phosphate transferase 2 subunit G: AKAW2_11310S, LAS21.
Menaquinone <=> Menaquinol. Menaquinone + H+ + NADH <=> Menaquinol + NAD+ (R02964, EC 1.6.5.2). Catalysed by NAD(P)H dehydrogenase (quinone): ALTA7 (AKAW2_20645A).
4-Hydroxybenzoate <=> Benzoate. Benzoate + [Reduced NADPH---hemoprotein reductase] + Oxygen <=> 4-Hydroxybenzoate + [Oxidized NADPH---hemoprotein reductase] + H2O (R01295, EC 1.14.14.92). Catalysed by benzoate 4-monooxygenase: AKAW2_11103S, AKAW2_40396S.
2-Polyprenyl-6-methoxyphenol <=> 2-Polyprenyl-6-methoxy-1,4-benzoquinone. 2-Polyprenyl-6-methoxyphenol + Oxygen <=> 2-Polyprenyl-6-methoxy-1,4-benzoquinone + H2O (R08773, EC 1.14.13.-). Catalysed by 4-hydroxy-3-polyprenylbenzoate 5-hydroxylase / 2-methoxy-6-polyprenylphenol 4-hydroxylase: COQ6.
2-Polyprenyl-6-methoxy-1,4-benzoquinone <=> 2-Polyprenyl-3-methyl-6-methoxy-1,4-benzoquinone. 2-Polyprenyl-6-methoxy-1,4-benzoquinone + S-Adenosyl-L-methionine <=> 2-Polyprenyl-3-methyl-6-methoxy-1,4-benzoquinone + S-Adenosyl-L-homocysteine (R08774). Catalysed by 2-methoxy-6-polyprenyl-1,4-benzoquinol methylase: COQ5.
2-Polyprenyl-3-methyl-6-methoxy-1,4-benzoquinone <=> 2-Polyprenyl-3-methyl-5-hydroxy-6-methoxy-1,4-benzoquinone. 2-Polyprenyl-3-methyl-6-methoxy-1,4-benzoquinone + Reduced acceptor + Oxygen <=> 2-Polyprenyl-3-methyl-5-hydroxy-6-methoxy-1,4-benzoquinone + Acceptor + H2O (R08775, EC 1.14.13.-). Catalysed by 3-demethoxyubiquinol 3-hydroxylase: AKAW2_11674S.
L-Homocysteine <=> L-Methionine. S-Methyl-L-methionine + L-Homocysteine <=> 2 L-Methionine (R11063, EC 2.1.1.10). Catalysed by homocysteine S-methyltransferase: AKAW2_60076A.
Sucrose <=> D-Glucose + D-Fructose. Sucrose + H2O <=> D-Fructose + D-Glucose (R00801, EC 3.2.1.20, 3.2.1.26). Catalysed by alpha-glucosidase: AKAW2_10511A, AKAW2_11100A, AKAW2_30314A; beta-fructofuranosidase: AKAW2_52028S, AKAW2_60653A.
alpha,alpha-Trehalose <=> D-Glucose. alpha,alpha-Trehalose + H2O <=> 2 D-Glucose (R00010, EC 3.2.1.28). Catalysed by alpha,alpha-trehalase: NTH1 (AKAW2_20983A).
UDP-glucose <=> alpha,alpha'-Trehalose 6-phosphate. UDP-glucose + alpha-D-Glucose 6-phosphate <=> UDP + alpha,alpha'-Trehalose 6-phosphate (R02737, EC 2.4.1.15). Catalysed by trehalose 6-phosphate synthase: AKAW2_11415S, AKAW2_40907A, TPS1 (AKAW2_51845A); trehalose 6-phosphate synthase/phosphatase: TPS2 (AKAW2_80941A).
alpha,alpha'-Trehalose 6-phosphate <=> alpha,alpha-Trehalose. alpha,alpha'-Trehalose 6-phosphate + H2O <=> alpha,alpha-Trehalose + Orthophosphate (R02778, EC 3.1.3.12). Catalysed by trehalose 6-phosphate synthase/phosphatase: TPS2.
Cellulose <=> Cellobiose. Cellulose + H2O <=> Cellulose + Cellobiose (R02886, EC 3.2.1.91). Catalysed by cellulose 1,4-beta-cellobiosidase: AKAW2_10448A, AKAW2_11359A; cellulose 1,4-beta-cellobiosidase: AKAW2_30808A, AKAW2_81170S.
Cellobiose <=> D-Glucose. Cellobiose + H2O <=> 2 D-Glucose (R00306, EC 3.2.1.21). Catalysed by beta-glucosidase: AKAW2_50772A; beta-glucosidase: AKAW2_11320A, AKAW2_11596S, AKAW2_31238A, AKAW2_40871A, AKAW2_50906S, AKAW2_51528S, AKAW2_52066S, AKAW2_60265A, AKAW2_60506S, AKAW2_70933S, AKAW2_70948A, AKAW2_80034S, AKAW2_80545A.
Cellulose <=> Cellodextrin. Cellulose + H2O <=> Cellulose + Cellodextrin (R11307, EC 3.2.1.4). Catalysed by endoglucanase: AKAW2_10447A, AKAW2_11396A, AKAW2_70537A.
Cellodextrin <=> Cellobiose. Cellodextrin + (n-2) H2O <=> (n-2) D-Glucose + Cellobiose (R02887, EC 3.2.1.21). Catalysed by beta-glucosidase: AKAW2_50772A; beta-glucosidase: AKAW2_11320A, AKAW2_11596S, AKAW2_31238A, AKAW2_40871A, AKAW2_50906S, AKAW2_51528S, AKAW2_52066S, AKAW2_60265A, AKAW2_60506S, AKAW2_70933S, AKAW2_70948A, AKAW2_80034S, AKAW2_80545A.
Cellodextrin <=> Cellobiose (R11308, EC 3.2.1.4, 3.2.1.91). Catalysed by endoglucanase: AKAW2_10447A, AKAW2_11396A, AKAW2_70537A; cellulose 1,4-beta-cellobiosidase: AKAW2_10448A, AKAW2_11359A; cellulose 1,4-beta-cellobiosidase: AKAW2_30808A, AKAW2_81170S.
UDP-glucose <=> 1,3-beta-D-Glucan. UDP-glucose + 1,3-beta-D-Glucan <=> UDP + 1,3-beta-D-Glucan (R03118, EC 2.4.1.34). Catalysed by 1,3-beta-glucan synthase: FKS1 (AKAW2_51899S).
1,3-beta-D-Glucan <=> D-Glucose. 1,3-beta-D-Glucan + H2O <=> D-Glucose + 1,3-beta-D-Glucan (R00308, EC 3.2.1.39, 3.2.1.58). Catalysed by glucan endo-1,3-beta-D-glucosidase: AKAW2_50900S; glucan 1,3-beta-glucosidase: AKAW2_10369S, AKAW2_11092S, BGL2 (AKAW2_30671S), EXG1 (AKAW2_31188A), AKAW2_80667S.
beta-D-Glucoside <=> D-Glucose. beta-D-Glucoside + H2O <=> D-Glucose + ROH (R03527, EC 3.2.1.21). Catalysed by beta-glucosidase: AKAW2_50772A; beta-glucosidase: AKAW2_11320A, AKAW2_11596S, AKAW2_31238A, AKAW2_40871A, AKAW2_50906S, AKAW2_51528S, AKAW2_52066S, AKAW2_60265A, AKAW2_60506S, AKAW2_70933S, AKAW2_70948A, AKAW2_80034S, AKAW2_80545A.
D-Glucuronolactone <=> D-Glucarate. D-Glucuronolactone + NAD+ + 2 H2O <=> D-Glucarate + NADH + H+ (R02957, EC 1.2.1.3). Catalysed by aldehyde dehydrogenase (NAD+): AKAW2_12053S, ALD5, AKAW2_31185A, ALD2, AKAW2_52048A, AKAW2_71000A.
L-Xylulose <=> L-Arabitol. L-Arabitol + NAD+ <=> L-Xylulose + NADH + H+ (R01903, EC 1.1.1.12). Catalysed by L-arabinitol 4-dehydrogenase: LAD1_1 (AKAW2_10513A), AKAW2_41033S, LAD1_2 (AKAW2_50892S), AKAW2_70135S.
L-Arabitol <=> L-Arabinose. L-Arabitol + NAD+ <=> L-Arabinose + NADH + H+ (R01758, EC 1.1.1.-). Catalysed by L-arabinose reductase: AKAW2_20031S, AKAW2_51295A, AKAW2_70136A.
O-Succinyl-L-homoserine <=> 2-Oxobutanoate. O-Succinyl-L-homoserine + H2O <=> 2-Oxobutanoate + Succinate + Ammonia (R00999, EC 2.5.1.48). Catalysed by cystathionine gamma-synthase: AKAW2_21044S, AKAW2_80958S.
